One subsystem of Lactobacillus reuteri CF48-3A (Tjmoutinho/Lactobacillus), a genome-scale metabolic model of Limosilactobacillus reuteri CF48-3A: 3 reactions and 2 genes.
The model file names no subsystems; reactions are grouped by the subsystem or pathway that their identifiers have in BiGG, VMH, KEGG or MetaCyc, so a group may be only a fragment of its pathway.

1. (R,R)-Butane-2,3-diol:NAD+ oxidoreductase, EC 1.1.1.4
   NAD + BDOH ⇌ NADH + H+ + ACTN  (cytosol)
   Genes: 525341_._3_._peg_._1951

2. (R)-Acetoin racemase, EC 5.1.2.4
   ACTN ⇌ (S)-Acetoin  (cytosol)
   Genes: 525341_._3_._peg_._1665

3. Acetoin:NAD+ oxidoreductase, EC 1.1.1.-, 1.1.1.304, 1.1.1.5
   NAD + ACTN ⇌ NADH + H+ + DTYL  (cytosol)
   Genes: 525341_._3_._peg_._1951

Genes: 525341_._3_._peg_._1951, 525341_._3_._peg_._1665

Subsystem: Butanoate metabolism